Nucleotides and nucleic acids in an organism or community that the file does not name
Subsystem of L_sakei_subsp_sakei (behzadk/ParaGEM), a genome-scale metabolic model of an organism or community that the file does not name. It holds 9 reactions and 6 genes.
The model file names no subsystems; reactions are grouped by the subsystem or pathway that their identifiers have in BiGG, VMH, KEGG or MetaCyc, so a group may be only a fragment of its pathway.

- ATP + Deoxycytidine → ADP + DCMP + H+ in the cytosol. Deoxycytidine kinase (EC 2.7.1.145, 2.7.1.213, 2.7.1.74), encoded by KRK69383_1.
- GTP + NAD+ → GDP + H+ + NADP+ in the cytosol. NAD kinase  GTP (EC 2.7.1.23), encoded by KRK71598_1.
- DATP + NAD+ → DADP + H+ + NADP+ in the cytosol. NAD kinase  dATP (EC 2.7.1.23), encoded by KRK71598_1.
- DGTP + NAD+ → DGDP + H+ + NADP+ in the cytosol. NAD kinase  dGTP (EC 2.7.1.23), encoded by KRK71598_1.
- DCTP + NAD+ → DCDP + H+ + NADP+ in the cytosol. NAD kinase  dCTP (EC 2.7.1.23), encoded by KRK71598_1.
- DTTP + NAD+ → DTDP + H+ + NADP+ in the cytosol. NAD kinase  dTTP (EC 2.7.1.23), encoded by KRK71598_1.
- ATP + N2-Formyl-N1-(5-phospho-D-ribosyl)glycinamide + L-Glutamine + H2O → ADP + 2-(Formamido)-N1-(5-phospho-D-ribosyl)acetamidine + L-Glutamate + 2 H+ + Phosphate in the cytosol. Phosphoribosylformylglycinamidine synthase (EC 6.3.5.3), encoded by KRK71993_1 and KRK71994_1 and KRK71995_1.
- ATP + 2-(Formamido)-N1-(5-phospho-D-ribosyl)acetamidine → ADP + 5-amino-1-(5-phospho-D-ribosyl)imidazole + H+ + Phosphate in the cytosol. Phosphoribosylaminoimidazole synthetase (EC 6.3.3.1), encoded by KRK71997_1.
- 2 H2O + O2 + Urate → Allantoin + CO2 + Hydrogen peroxide in the cytosol. Uricase (EC 1.7.3.3), no gene assigned.